A KEGG organism pathway
Organism: Methanococcus maripaludis C7 (Prokaryotes > Archaea > Methanobacteriota > Methanococcus)
The steps and any description are KEGG's general ones. This genome's genes are matched to them by orthology.

[Reactions]
- Hydrogen selenide => Selenophosphoric acid. ATP + Hydrogen selenide + H2O <=> AMP + Selenophosphoric acid + Orthophosphate (R03595, EC 2.7.9.3). Catalysed by selenide, water dikinase: MmarC7_0151.
- L-Seryl-tRNA(Sec) + Selenophosphoric acid => L-Selenocysteinyl-tRNA(Sec). L-Seryl-tRNA(Sec) + Selenophosphoric acid <=> L-Selenocysteinyl-tRNA(Sec) + Orthophosphate (R08219, EC 2.9.1.1). Catalysed by L-seryl-tRNA(Ser) seleniumtransferase: MmarC7_0999.
- O-Phosphoseryl-tRNA(Sec) + Selenophosphoric acid => L-Selenocysteinyl-tRNA(Sec). O-Phosphoseryl-tRNA(Sec) + Selenophosphoric acid + H2O <=> L-Selenocysteinyl-tRNA(Sec) + 2 Orthophosphate (R08224, EC 2.9.1.2). Catalysed by O-phospho-L-seryl-tRNASec:L-selenocysteinyl-tRNA synthase: MmarC7_1617.
- Selenohomocysteine => L-Selenomethionine. Selenohomocysteine + 5-Methyltetrahydropteroyltri-L-glutamate <=> L-Selenomethionine + Tetrahydropteroyltri-L-glutamate (R09365, EC 2.1.1.14). Catalysed by 5-methyltetrahydropteroyltriglutamate--homocysteine methyltransferase: MmarC7_1399.
- L-Selenomethionine => Selenomethionyl-tRNA(Met). ATP + L-Selenomethionine + tRNA(Met) <=> AMP + Diphosphate + Selenomethionyl-tRNA(Met) (R04773, EC 6.1.1.10). Catalysed by methionyl-tRNA synthetase: MmarC7_1328.
- L-Seryl-tRNA(Sec) => O-Phosphoseryl-tRNA(Sec). L-Seryl-tRNA(Sec) + ATP <=> O-Phosphoseryl-tRNA(Sec) + ADP (R08223, EC 2.7.1.164). Catalysed by O-phosphoseryl-tRNA(Sec) kinase: MmarC7_0734.

[Other genes on the map]
- MmarC7_0204: FAD-dependent pyridine nucleotide-disulphide oxidoreductase [K28388; EC 1.8.98.8]

The pathway described above: Selenocompound metabolism - Methanococcus maripaludis C7
KEGG pathway mmz00450
Class: Metabolism > Metabolism of other amino acids
